Carbon metabolism - Vibrio iocasae
KEGG pathway vic01200
Organism: Vibrio iocasae (Prokaryotes > Bacteria > other Gammaproteobacteria > Vibrio)
Projected from a reference pathway through KEGG orthologs, so not all of it need apply to this organism.
Only part of this genome's gene assignments is listed here.
Class: Pathway map

Pentose phosphate pathway (Pentose phosphate cycle) (module M00004, complete in this genome):
1) beta-D-Glucose 6-phosphate => D-Glucono-1,5-lactone 6-phosphate. beta-D-Glucose 6-phosphate + NADP+ <=> D-Glucono-1,5-lactone 6-phosphate + NADPH + H+ (R02736, EC 1.1.1.363, 1.1.1.49). Catalysed by glucose-6-phosphate 1-dehydrogenase: zwf (SNR28_02690). Alternatively: beta-D-Glucose 6-phosphate + NAD+ <=> D-Glucono-1,5-lactone 6-phosphate + NADH + H+ (R10907, EC 1.1.1.363). Catalysed by glucose-6-phosphate 1-dehydrogenase: zwf.
2) D-Glucono-1,5-lactone 6-phosphate => 6-Phospho-D-gluconate. D-Glucono-1,5-lactone 6-phosphate + H2O <=> 6-Phospho-D-gluconate (R02035, EC 3.1.1.31). Catalysed by 6-phosphogluconolactonase: pgl (SNR28_02695).
3) 6-Phospho-D-gluconate => D-Ribulose 5-phosphate. 6-Phospho-D-gluconate + NADP+ <=> D-Ribulose 5-phosphate + CO2 + NADPH + H+ (R01528, EC 1.1.1.44). Catalysed by 6-phosphogluconate dehydrogenase: gnd (SNR28_02700). Alternatively: 6-Phospho-D-gluconate + NAD+ <=> D-Ribulose 5-phosphate + CO2 + NADH + H+ (R10221, EC 1.1.1.343). Catalysed by 6-phosphogluconate dehydrogenase: gnd.
4) D-Ribulose 5-phosphate <=> D-Xylulose 5-phosphate (R01529, EC 5.1.3.1). Catalysed by ribulose-phosphate 3-epimerase: rpe (SNR28_01515), rpe (SNR28_25160).
5) From the product of step 3: D-Ribulose 5-phosphate <=> D-Ribose 5-phosphate. D-Ribose 5-phosphate <=> D-Ribulose 5-phosphate (R01056, EC 5.3.1.6). Catalysed by ribose 5-phosphate isomerase A: rpiA (SNR28_11625); ribose 5-phosphate isomerase B: rpiB (SNR28_01520).
6) D-Ribose 5-phosphate + D-Xylulose 5-phosphate <=> Sedoheptulose 7-phosphate + D-Glyceraldehyde 3-phosphate. Sedoheptulose 7-phosphate + D-Glyceraldehyde 3-phosphate <=> D-Ribose 5-phosphate + D-Xylulose 5-phosphate (R01641, EC 2.2.1.1). Catalysed by transketolase: tkt (SNR28_11575), tkt (SNR28_20470).
7) Sedoheptulose 7-phosphate + D-Glyceraldehyde 3-phosphate <=> D-Erythrose 4-phosphate + D-Fructose 6-phosphate (R08575, EC 2.2.1.2). Catalysed by transaldolase: tal (SNR28_04030), tal (SNR28_20475).
8) D-Erythrose 4-phosphate + D-Xylulose 5-phosphate <=> D-Fructose 6-phosphate + D-Glyceraldehyde 3-phosphate. D-Fructose 6-phosphate + D-Glyceraldehyde 3-phosphate <=> D-Erythrose 4-phosphate + D-Xylulose 5-phosphate (R01067, EC 2.2.1.1). Catalysed by transketolase: tkt.
9) D-Fructose 6-phosphate <=> alpha-D-Glucose 6-phosphate. alpha-D-Glucose 6-phosphate <=> D-Fructose 6-phosphate (R13199, EC 5.3.1.9). Catalysed by glucose-6-phosphate isomerase: pgi (SNR28_24920).
10) alpha-D-Glucose 6-phosphate <=> beta-D-Glucose 6-phosphate (R02739, EC 5.3.1.9). Catalysed by glucose-6-phosphate isomerase: pgi.

Glycolysis, core module involving three-carbon compounds (module M00002, complete in this genome):
1) Glycerone phosphate <=> D-Glyceraldehyde 3-phosphate. D-Glyceraldehyde 3-phosphate <=> Glycerone phosphate (R01015, EC 5.3.1.1). Catalysed by triosephosphate isomerase (TIM): tpiA (SNR28_25330).
2) D-Glyceraldehyde 3-phosphate <=> 3-Phospho-D-glyceroyl phosphate. Reaction R01061 or R01063.
3) 3-Phospho-D-glyceroyl phosphate <=> 3-Phospho-D-glycerate. Reaction R01512.
4) 3-Phospho-D-glycerate <=> 2-Phospho-D-glycerate. 2-Phospho-D-glycerate <=> 3-Phospho-D-glycerate (R01518, EC 5.4.2.12). Catalysed by 2,3-bisphosphoglycerate-independent phosphoglycerate mutase: gpmM (SNR28_25250).
5) 2-Phospho-D-glycerate <=> Phosphoenolpyruvate. 2-Phospho-D-glycerate <=> Phosphoenolpyruvate + H2O (R00658, EC 4.2.1.11). Catalysed by enolase 1/2/3: eno (SNR28_11770).
6) Phosphoenolpyruvate => Pyruvate. ATP + Pyruvate <=> ADP + Phosphoenolpyruvate (R00200, EC 2.7.1.40). Catalysed by pyruvate kinase: pyk (SNR28_02725), pykF (SNR28_11215), pyk (SNR28_14645).

Glycine cleavage system (module M00621, complete in this genome):
1) Glycine + Lipoylprotein <=> [Protein]-S8-aminomethyldihydrolipoyllysine + CO2 (R03425, EC 1.4.4.2). Catalysed by glycine cleavage system P protein (glycine dehydrogenase): gcvP (SNR28_05830).
2) [Protein]-S8-aminomethyldihydrolipoyllysine + Tetrahydrofolate <=> Dihydrolipoylprotein + 5,10-Methylenetetrahydrofolate + Ammonia (R04125, EC 2.1.2.10). Catalysed by glycine cleavage system T protein (aminomethyltransferase): gcvT (SNR28_05815).
3) Dihydrolipoylprotein => Lipoylprotein. Dihydrolipoylprotein + NAD+ <=> Lipoylprotein + NADH + H+ (R03815, EC 1.8.1.4). Catalysed by dihydrolipoyl dehydrogenase: lpdA (SNR28_23360), SNR28_25220.
4) From the substrate of step 2: Glycine + Tetrahydrofolate => Ammonia + 5,10-Methylenetetrahydrofolate. Glycine + Tetrahydrofolate + NAD+ <=> 5,10-Methylenetetrahydrofolate + Ammonia + CO2 + NADH + H+ (R01221, EC 1.4.1.27). Catalysed by glycine cleavage system P protein (glycine dehydrogenase): gcvP; dihydrolipoyl dehydrogenase: lpdA, SNR28_25220; glycine cleavage system T protein (aminomethyltransferase): gcvT; glycine cleavage system H protein: gcvH (SNR28_05825).

Pyruvate oxidation, pyruvate => acetyl-CoA (module M00307, complete in this genome):
1) Pyruvate + Thiamin diphosphate => 2-(alpha-Hydroxyethyl)thiamine diphosphate. Pyruvate + Thiamin diphosphate <=> 2-(alpha-Hydroxyethyl)thiamine diphosphate + CO2 (R00014, EC 1.2.4.1). Catalysed by pyruvate dehydrogenase E1 component: aceE (SNR28_23370).
2) 2-(alpha-Hydroxyethyl)thiamine diphosphate + Enzyme N6-(lipoyl)lysine <=> [Dihydrolipoyllysine-residue acetyltransferase] S-acetyldihydrolipoyllysine + Thiamin diphosphate (R03270, EC 1.2.4.1). Catalysed by pyruvate dehydrogenase E1 component: aceE.
3) [Dihydrolipoyllysine-residue acetyltransferase] S-acetyldihydrolipoyllysine => Acetyl-CoA + Enzyme N6-(dihydrolipoyl)lysine. Acetyl-CoA + Enzyme N6-(dihydrolipoyl)lysine <=> CoA + [Dihydrolipoyllysine-residue acetyltransferase] S-acetyldihydrolipoyllysine (R02569, EC 2.3.1.12). Catalysed by pyruvate dehydrogenase E2 component (dihydrolipoyllysine-residue acetyltransferase): aceF (SNR28_23365).
* Alternative to steps 1-3: Pyruvate => Acetyl-CoA. Pyruvate + CoA + NAD+ <=> Acetyl-CoA + CO2 + NADH + H+ (R00209, EC 1.2.1.104). Catalysed by pyruvate dehydrogenase E1 component: aceE; dihydrolipoyl dehydrogenase: lpdA, SNR28_25220; pyruvate dehydrogenase E2 component (dihydrolipoyllysine-residue acetyltransferase): aceF. Alternatively: 2 Reduced ferredoxin + Acetyl-CoA + CO2 + 2 H+ <=> 2 Oxidized ferredoxin + Pyruvate + CoA (R01196, EC 1.2.7.1). Catalysed by pyruvate-ferredoxin/flavodoxin oxidoreductase: nifJ (SNR28_03240), SNR28_17485. Alternatively: Pyruvate + CoA + Oxidized flavodoxin <=> Acetyl-CoA + CO2 + Reduced flavodoxin (R10866, EC 1.2.8.1). Catalysed by pyruvate-ferredoxin/flavodoxin oxidoreductase: nifJ, SNR28_17485.
4) Enzyme N6-(dihydrolipoyl)lysine => Enzyme N6-(lipoyl)lysine. Enzyme N6-(dihydrolipoyl)lysine + NAD+ <=> Enzyme N6-(lipoyl)lysine + NADH + H+ (R07618, EC 1.8.1.4). Catalysed by dihydrolipoyl dehydrogenase: lpdA, SNR28_25220.

Cysteine biosynthesis, serine => cysteine (module M00021, complete in this genome):
1) L-Serine => O-Acetyl-L-serine. L-Serine + Acetyl-CoA <=> O-Acetyl-L-serine + CoA (R00586, EC 2.3.1.30). Catalysed by serine O-acetyltransferase: cysE (SNR28_25230).
2) O-Acetyl-L-serine + Hydrogen sulfide => L-Cysteine. O-Acetyl-L-serine + Hydrogen sulfide <=> L-Cysteine + Acetate (R00897, EC 2.5.1.47). Catalysed by cysteine synthase: cysK (SNR28_21690).

CAM (Crassulacean acid metabolism), dark (module M00168, complete in this genome):
1) Phosphoenolpyruvate + CO2 => Oxaloacetate. Orthophosphate + Oxaloacetate <=> H2O + Phosphoenolpyruvate + CO2 (R00345, EC 4.1.1.31). Catalysed by phosphoenolpyruvate carboxylase: ppc (SNR28_10480).
2) Oxaloacetate <=> (S)-Malate. (S)-Malate + NAD+ <=> Oxaloacetate + NADH + H+ (R00342, EC 1.1.1.37). Catalysed by malate dehydrogenase: mdh (SNR28_11025).

Reductive pentose phosphate cycle (Calvin cycle) (module M00165, partly present):
1) CO2 + D-Ribulose 1,5-bisphosphate => 3-Phospho-D-glycerate. Reaction R00024.
2) 3-Phospho-D-glycerate <=> 3-Phospho-D-glyceroyl phosphate. Reaction R01512.
3) 3-Phospho-D-glyceroyl phosphate <=> D-Glyceraldehyde 3-phosphate. Reaction R01061 or R01063.
4) D-Glyceraldehyde 3-phosphate <=> Glycerone phosphate. Reaction R01015 (tpiA), as in step 1 of module M00002.
5) D-Glyceraldehyde 3-phosphate + Glycerone phosphate <=> D-Fructose 1,6-bisphosphate. D-Fructose 1,6-bisphosphate <=> Glycerone phosphate + D-Glyceraldehyde 3-phosphate (R01068, EC 4.1.2.13). Catalysed by fructose-bisphosphate aldolase, class II: SNR28_07605.
6) D-Fructose 1,6-bisphosphate => D-Fructose 6-phosphate. D-Fructose 1,6-bisphosphate + H2O <=> D-Fructose 6-phosphate + Orthophosphate (R00762, EC 3.1.3.11). Catalysed by fructose-1,6-bisphosphatase II: glpX (SNR28_25310); fructose-1,6-bisphosphatase I: fbp (SNR28_00515), fbp (SNR28_10905).
7) D-Fructose 6-phosphate + D-Glyceraldehyde 3-phosphate <=> D-Erythrose 4-phosphate + D-Xylulose 5-phosphate. Reaction R01067 (tkt), as in step 8 of module M00004.
8) D-Erythrose 4-phosphate + Glycerone phosphate => Sedoheptulose 1,7-bisphosphate. Sedoheptulose 1,7-bisphosphate <=> Glycerone phosphate + D-Erythrose 4-phosphate (R01829, EC 4.1.2.13). Catalysed by fructose-bisphosphate aldolase, class II: SNR28_07605.
9) From the product of step 7: D-Erythrose 4-phosphate + D-Fructose 6-phosphate <=> Sedoheptulose 7-phosphate + D-Glyceraldehyde 3-phosphate. Reaction R08575 (tal), as in step 7 of module M00004.
10) From the product of step 8: Sedoheptulose 1,7-bisphosphate => Sedoheptulose 7-phosphate. Reaction R01845.
11) Sedoheptulose 7-phosphate + D-Glyceraldehyde 3-phosphate <=> D-Ribose 5-phosphate + D-Xylulose 5-phosphate. Reaction R01641 (tkt), as in step 6 of module M00004.
12) D-Ribose 5-phosphate <=> D-Ribulose 5-phosphate. Reaction R01056 (rpiA, rpiB), as in step 5 of module M00004.
13) From the product of step 11: D-Xylulose 5-phosphate <=> D-Ribulose 5-phosphate. Reaction R01529 (rpe), as in step 4 of module M00004.
14) D-Ribulose 5-phosphate => D-Ribulose 1,5-bisphosphate. Reaction R01523.

Serine biosynthesis, glycerate-3P => serine (module M00020, partly present):
1) 3-Phospho-D-glycerate => 3-Phosphonooxypyruvate. 3-Phospho-D-glycerate + NAD+ <=> 3-Phosphonooxypyruvate + NADH + H+ (R01513, EC 1.1.1.95). Catalysed by D-3-phosphoglycerate dehydrogenase / 2-oxoglutarate reductase: SNR28_16765.
2) 3-Phosphonooxypyruvate => O-Phospho-L-serine. Reaction R04173.
3) O-Phospho-L-serine => L-Serine. O-Phospho-L-serine + H2O <=> L-Serine + Orthophosphate (R00582, EC 3.1.3.3). Catalysed by phosphoserine phosphatase: serB (SNR28_22865).

Further reactions:
* Acetyl-CoA => Malonyl-CoA. ATP + Acetyl-CoA + HCO3- <=> ADP + Orthophosphate + Malonyl-CoA (R00742, EC 6.4.1.2). Catalysed by acetyl-CoA carboxylase, biotin carboxylase subunit: accC (SNR28_25440); acetyl-CoA carboxylase carboxyl transferase subunit beta: accD (SNR28_21420); acetyl-CoA carboxylase biotin carboxyl carrier protein: accB (SNR28_25435).
* 3-Hydroxypropionyl-CoA => Propenoyl-CoA. 3-Hydroxypropionyl-CoA <=> Propenoyl-CoA + H2O (R03045, EC 4.2.1.17). Catalysed by 3-hydroxyacyl-CoA dehydrogenase / enoyl-CoA hydratase / 3-hydroxybutyryl-CoA epimerase: fadJ (SNR28_21710); 3-hydroxyacyl-CoA dehydrogenase / enoyl-CoA hydratase / 3-hydroxybutyryl-CoA epimerase / enoyl-CoA isomerase: fadB (SNR28_09580).
* Succinate <=> Fumarate. Quinone + Succinate <=> Hydroquinone + Fumarate (R02164, EC 1.3.5.1). Catalysed by succinate dehydrogenase flavoprotein subunit: sdhA (SNR28_13830); succinate dehydrogenase membrane anchor subunit: sdhD (SNR28_13825); succinate dehydrogenase flavoprotein subunit: frdA (SNR28_08300), frdA (SNR28_14060), frdA (SNR28_25090); succinate dehydrogenase iron-sulfur subunit: SNR28_25095; succinate dehydrogenase subunit C: frdC (SNR28_08310), frdC (SNR28_14070), frdC (SNR28_25100); succinate dehydrogenase subunit D: frdD (SNR28_08315), frdD (SNR28_14075), frdD (SNR28_25105).
* Crotonoyl-CoA <=> (S)-3-Hydroxybutanoyl-CoA. (S)-3-Hydroxybutanoyl-CoA <=> Crotonoyl-CoA + H2O (R03026, EC 4.2.1.17). Catalysed by 3-hydroxyacyl-CoA dehydrogenase / enoyl-CoA hydratase / 3-hydroxybutyryl-CoA epimerase: fadJ; 3-hydroxyacyl-CoA dehydrogenase / enoyl-CoA hydratase / 3-hydroxybutyryl-CoA epimerase / enoyl-CoA isomerase: fadB.
* (S)-3-Hydroxybutanoyl-CoA <=> Acetoacetyl-CoA. (S)-3-Hydroxybutanoyl-CoA + NAD+ <=> Acetoacetyl-CoA + NADH + H+ (R01975, EC 1.1.1.35). Catalysed by 3-hydroxyacyl-CoA dehydrogenase / enoyl-CoA hydratase / 3-hydroxybutyryl-CoA epimerase: fadJ; 3-hydroxyacyl-CoA dehydrogenase / enoyl-CoA hydratase / 3-hydroxybutyryl-CoA epimerase / enoyl-CoA isomerase: fadB.
* Succinate <=> Succinyl-CoA. ATP + Succinate + CoA <=> ADP + Orthophosphate + Succinyl-CoA (R00405, EC 6.2.1.5). Catalysed by succinyl-CoA synthetase alpha subunit: sucD (SNR28_13855); succinyl-CoA synthetase beta subunit: sucC (SNR28_13850).
* D-Fructose 6-phosphate => D-Fructose 1,6-bisphosphate. ATP + D-Fructose 6-phosphate <=> ADP + D-Fructose 1,6-bisphosphate (R00756, EC 2.7.1.11). Catalysed by 6-phosphofructokinase 1: pfkA (SNR28_25335).
* Acetyl phosphate <=> Acetyl-CoA. Acetyl-CoA + Orthophosphate <=> CoA + Acetyl phosphate (R00230, EC 2.3.1.8). Catalysed by phosphate acetyltransferase: pta (SNR28_14355).
* Acetate => Acetyl-CoA. ATP + Acetate + CoA <=> AMP + Diphosphate + Acetyl-CoA (R00235, EC 6.2.1.1). Catalysed by acetyl-CoA synthetase: acs (SNR28_25425).
* 10-Formyltetrahydrofolate => 5,10-Methenyltetrahydrofolate. 5,10-Methenyltetrahydrofolate + H2O <=> 10-Formyltetrahydrofolate + H+ (R01655, EC 3.5.4.9). Catalysed by methylenetetrahydrofolate dehydrogenase (NADP+) / methenyltetrahydrofolate cyclohydrolase: folD (SNR28_13980).
* 5,10-Methenyltetrahydrofolate => 5,10-Methylenetetrahydrofolate. 5,10-Methylenetetrahydrofolate + NADP+ <=> 5,10-Methenyltetrahydrofolate + NADPH (R01220, EC 1.5.1.5). Catalysed by methylenetetrahydrofolate dehydrogenase (NADP+) / methenyltetrahydrofolate cyclohydrolase: folD.
* 5,10-Methylenetetrahydrofolate => 5-Methyltetrahydrofolate. 5-Methyltetrahydrofolate + NAD+ <=> 5,10-Methylenetetrahydrofolate + NADH + H+ (R07168, EC 1.5.1.54). Catalysed by methylenetetrahydrofolate reductase (NADH): metF (SNR28_10470).
* 2-Dehydro-3-deoxy-D-gluconate => 2-Dehydro-3-deoxy-6-phospho-D-gluconate. ATP + 2-Dehydro-3-deoxy-D-gluconate <=> ADP + 2-Dehydro-3-deoxy-6-phospho-D-gluconate (R01541, EC 2.7.1.45). Catalysed by 2-dehydro-3-deoxygluconokinase: SNR28_02960.
* 6-Phospho-D-gluconate => 2-Dehydro-3-deoxy-6-phospho-D-gluconate. 6-Phospho-D-gluconate <=> 2-Dehydro-3-deoxy-6-phospho-D-gluconate + H2O (R02036, EC 4.2.1.12). Catalysed by phosphogluconate dehydratase: edd (SNR28_09520).
* Oxaloacetate => Phosphoenolpyruvate. ATP + Oxaloacetate <=> ADP + Phosphoenolpyruvate + CO2 (R00341, EC 4.1.1.49). Catalysed by phosphoenolpyruvate carboxykinase (ATP): pckA (SNR28_09920), pckA (SNR28_26660).
* Oxaloacetate + Acetyl-CoA <=> Citrate. Citrate + CoA <=> Acetyl-CoA + H2O + Oxaloacetate (R00351, EC 2.3.3.5). Catalysed by 2-methylcitrate synthase: prpC (SNR28_18075).
* L-Glutamate => L-threo-3-Methylaspartate. L-threo-3-Methylaspartate <=> L-Glutamate (R00262, EC 5.4.99.1). Catalysed by methylaspartate mutase sigma subunit: glmS (SNR28_07870).
* 2-Methylcitrate => 2-Methyl-trans-aconitate. 2-Methylcitrate <=> 2-Methyl-trans-aconitate + H2O (R11263, EC 4.2.1.117). Catalysed by 2-methylcitrate dehydratase (2-methyl-trans-aconitate forming): acnD (SNR28_18070).
* 2-Methyl-trans-aconitate <=> (Z)-But-2-ene-1,2,3-tricarboxylate (R11264, EC 5.3.3.-). Catalysed by 2-methylaconitate isomerase: prpF (SNR28_18065).
* Succinate semialdehyde <=> 4-Hydroxybutanoic acid. 4-Hydroxybutanoic acid + NAD+ <=> Succinate semialdehyde + NADH + H+ (R01644, EC 1.1.1.61). Catalysed by 4-hydroxybutyrate dehydrogenase / sulfolactaldehyde 3-reductase: yihU (SNR28_07590).
* Crotonoyl-CoA => Butanoyl-CoA. Butanoyl-CoA + NAD+ <=> Crotonoyl-CoA + NADH + H+ (R01171, EC 1.3.1.44). Catalysed by enoyl-[acyl-carrier protein] reductase / trans-2-enoyl-CoA reductase (NAD+): fabV (SNR28_04665), fabV (SNR28_16655).
* 2-Oxoglutarate => Succinyl-CoA. 2-Oxoglutarate + CoA + NAD+ <=> Succinyl-CoA + CO2 + NADH + H+ (R08549, EC 1.2.1.105). Catalysed by 2-oxoglutarate dehydrogenase E1 component: sucA (SNR28_13840); dihydrolipoyl dehydrogenase: lpdA, SNR28_25220; 2-oxoglutarate dehydrogenase E2 component (dihydrolipoamide succinyltransferase): odhB (SNR28_13845).
* alpha-D-Glucose 6-phosphate <=> beta-D-Fructose 6-phosphate (R02740, EC 5.3.1.9). Catalysed by glucose-6-phosphate isomerase: pgi.
* L-Serine => Ammonia + Pyruvate. L-Serine <=> Pyruvate + Ammonia (R00220, EC 4.3.1.19). Catalysed by threonine dehydratase: ilvA (SNR28_26695).
* D-Gluconic acid => 6-Phospho-D-gluconate. ATP + D-Gluconic acid <=> ADP + 6-Phospho-D-gluconate (R01737, EC 2.7.1.12). Catalysed by gluconokinase: SNR28_00575.
* Formaldehyde => Formate. S-Formylglutathione + H2O <=> Formate + Glutathione (R00527, EC 3.1.2.12). Catalysed by S-formylglutathione hydrolase: fghA (SNR28_02155).

Other genes on the map:
* prpB (SNR28_18080): methylisocitrate lyase [K03417; EC 4.1.3.30]

Modules complete in this genome:
* Cysteine biosynthesis, serine => cysteine (M00021)
* Citrate cycle, first carbon oxidation, oxaloacetate => 2-oxoglutarate (M00010)
* Citrate cycle, second carbon oxidation, 2-oxoglutarate => oxaloacetate (M00011)
* Glyoxylate cycle (M00012)
* Glycolysis, core module involving three-carbon compounds (M00002)
* Pentose phosphate pathway (Pentose phosphate cycle) (M00004)
* Pentose phosphate pathway, oxidative phase, glucose-6P => ribulose-5P (M00006)
* Pentose phosphate pathway, non-oxidative phase, fructose-6P => ribose-5P (M00007)
* Entner-Doudoroff pathway, glucose-6P => glyceraldehyde-3P + pyruvate (M00008)
* Glycine cleavage system (M00621)
* Phosphate acetyltransferase-acetate kinase pathway, acetyl-CoA => acetate (M00579)
* CAM (Crassulacean acid metabolism), dark (M00168)
* Pyruvate oxidation, pyruvate => acetyl-CoA (M00307)
* Methylcitrate cycle (M00982)
